Biosynthesis of secondary metabolites - Spirillospora sp. NBC_01491 (part 1 of 3)
KEGG pathway spiq01110
Organism: Spirillospora sp. NBC_01491 (Prokaryotes > Bacteria > Actinomycetota > Spirillospora)
Genes are placed on KEGG's reference pathway by orthology. The organism may not use every step.
Class: Pathway map

## Heme biosynthesis, plants and bacteria, glutamate => heme (module M00121, complete in this genome)
(1) L-Glutamate <=> L-Glutamyl-tRNA(Glu). tRNA(Glu) + L-Glutamate + ATP <=> L-Glutamyl-tRNA(Glu) + Diphosphate + AMP (R05578, EC 6.1.1.17). Catalysed by glutamyl-tRNA synthetase: gltX (OHA34_38370).
(2) L-Glutamyl-tRNA(Glu) <=> (S)-4-Amino-5-oxopentanoate. L-Glutamyl-tRNA(Glu) + NADPH + H+ <=> (S)-4-Amino-5-oxopentanoate + tRNA(Glu) + NADP+ (R04109, EC 1.2.1.70). Catalysed by glutamyl-tRNA reductase: hemA (OHA34_13175), OHA34_20470.
(3) (S)-4-Amino-5-oxopentanoate <=> 5-Aminolevulinate. 5-Aminolevulinate <=> (S)-4-Amino-5-oxopentanoate (R02272, EC 5.4.3.8). Catalysed by glutamate-1-semialdehyde 2,1-aminomutase: hemL (OHA34_20440).
(4) 5-Aminolevulinate <=> Porphobilinogen. 2 5-Aminolevulinate <=> Porphobilinogen + 2 H2O (R00036, EC 4.2.1.24). Catalysed by porphobilinogen synthase: hemB (OHA34_13185), hemB (OHA34_20455).
(5) Porphobilinogen <=> Hydroxymethylbilane. 4 Porphobilinogen + H2O <=> Hydroxymethylbilane + 4 Ammonia (R00084, EC 2.5.1.61). Catalysed by hydroxymethylbilane synthase: hemC (OHA34_13180), hemC (OHA34_20465), hemC (OHA34_26085).
(6) Hydroxymethylbilane <=> Uroporphyrinogen III. Hydroxymethylbilane <=> Uroporphyrinogen III + H2O (R03165, EC 4.2.1.75). Catalysed by uroporphyrinogen-III synthase: OHA34_04645; uroporphyrinogen III methyltransferase / synthase: OHA34_20460.
(7) Uroporphyrinogen III <=> Coproporphyrinogen III. Uroporphyrinogen III <=> Coproporphyrinogen III + 4 CO2 (R03197, EC 4.1.1.37). Catalysed by uroporphyrinogen decarboxylase: hemE (OHA34_10835), hemE (OHA34_13170).
(8) Coproporphyrinogen III <=> Protoporphyrinogen IX. Coproporphyrinogen III + Oxygen <=> Protoporphyrinogen IX + 2 CO2 + 2 H2O (R03220, EC 1.3.3.3). Catalysed by coproporphyrinogen III oxidase: hemF (OHA34_13165). Alternatively: Coproporphyrinogen III + 2 S-Adenosyl-L-methionine <=> Protoporphyrinogen IX + 2 CO2 + 2 L-Methionine + 2 5'-Deoxyadenosine (R06895, EC 1.3.98.3). Catalysed by oxygen-independent coproporphyrinogen III oxidase: OHA34_12300.
(9) Protoporphyrinogen IX <=> Protoporphyrin. Protoporphyrinogen IX + 3 Oxygen <=> Protoporphyrin + 3 Hydrogen peroxide (R03222, EC 1.3.3.4). Catalysed by protoporphyrinogen/coproporphyrinogen III oxidase: hemG (OHA34_10825), hemG (OHA34_13190).
(10) Protoporphyrin <=> Heme. Protoporphyrin + Fe2+ <=> Heme + 2 H+ (R00310, EC 4.98.1.1). Catalysed by protoporphyrin/coproporphyrin ferrochelatase: OHA34_11895.

## Valine/isoleucine biosynthesis, pyruvate => valine / 2-oxobutanoate => isoleucine (module M00019, complete in this genome)
(1) Pyruvate <=> (S)-2-Acetolactate. (S)-2-Acetolactate + CO2 <=> 2 Pyruvate (R00226, EC 2.2.1.6). Catalysed by acetolactate synthase I/II/III large subunit: OHA34_10645, OHA34_13590, OHA34_32525; acetolactate synthase I/III small subunit: ilvN (OHA34_32530).
(2) (S)-2-Acetolactate <=> 3-Hydroxy-3-methyl-2-oxobutanoic acid (R05071, EC 1.1.1.86). Catalysed by ketol-acid reductoisomerase: ilvC (OHA34_32535).
(3) 3-Hydroxy-3-methyl-2-oxobutanoic acid <=> (R)-2,3-Dihydroxy-3-methylbutanoate. (R)-2,3-Dihydroxy-3-methylbutanoate + NADP+ <=> 3-Hydroxy-3-methyl-2-oxobutanoic acid + NADPH + H+ (R04440, EC 1.1.1.86). Catalysed by ketol-acid reductoisomerase: ilvC.
  Alternative to steps 2-3: (S)-2-Acetolactate => (R)-2,3-Dihydroxy-3-methylbutanoate. (R)-2,3-Dihydroxy-3-methylbutanoate + NADP+ <=> (S)-2-Acetolactate + NADPH + H+ (R04439, EC 1.1.1.86). Catalysed by ketol-acid reductoisomerase: ilvC.
(4) (R)-2,3-Dihydroxy-3-methylbutanoate <=> 3-Methyl-2-oxobutanoic acid. (R)-2,3-Dihydroxy-3-methylbutanoate <=> 3-Methyl-2-oxobutanoic acid + H2O (R04441, EC 4.2.1.9). Catalysed by dihydroxy-acid dehydratase: ilvD (OHA34_13415).
(5) 3-Methyl-2-oxobutanoic acid <=> L-Valine. L-Valine + 2-Oxoglutarate <=> 3-Methyl-2-oxobutanoic acid + L-Glutamate (R01214, EC 2.6.1.42). Catalysed by branched-chain amino acid aminotransferase: OHA34_08145, OHA34_32595.
(6) New starting compound: 2-Oxobutanoate <=> (S)-2-Aceto-2-hydroxybutanoate. Pyruvate + 2-Oxobutanoate <=> (S)-2-Aceto-2-hydroxybutanoate + CO2 (R08648, EC 2.2.1.6). Catalysed by acetolactate synthase I/II/III large subunit: OHA34_10645, OHA34_13590, OHA34_32525; acetolactate synthase I/III small subunit: ilvN.
(7) (S)-2-Aceto-2-hydroxybutanoate <=> (R)-3-Hydroxy-3-methyl-2-oxopentanoate (R05069, EC 1.1.1.86). Catalysed by ketol-acid reductoisomerase: ilvC.
(8) (R)-3-Hydroxy-3-methyl-2-oxopentanoate <=> (R)-2,3-Dihydroxy-3-methylpentanoate. (R)-2,3-Dihydroxy-3-methylpentanoate + NADP+ <=> (R)-3-Hydroxy-3-methyl-2-oxopentanoate + NADPH + H+ (R05068, EC 1.1.1.86). Catalysed by ketol-acid reductoisomerase: ilvC.
(9) (R)-2,3-Dihydroxy-3-methylpentanoate <=> (S)-3-Methyl-2-oxopentanoic acid. (R)-2,3-Dihydroxy-3-methylpentanoate <=> (S)-3-Methyl-2-oxopentanoic acid + H2O (R05070, EC 4.2.1.9). Catalysed by dihydroxy-acid dehydratase: ilvD.
(10) (S)-3-Methyl-2-oxopentanoic acid <=> L-Isoleucine. L-Isoleucine + 2-Oxoglutarate <=> (S)-3-Methyl-2-oxopentanoic acid + L-Glutamate (R02199, EC 2.6.1.42). Catalysed by branched-chain amino acid aminotransferase: OHA34_08145, OHA34_32595.

## Riboflavin biosynthesis, plants and bacteria, GTP => riboflavin/FMN/FAD (module M00125, complete in this genome)
(1) GTP <=> 2,5-Diamino-6-(5-phospho-D-ribosylamino)pyrimidin-4(3H)-one. GTP + 4 H2O <=> Formate + 2,5-Diamino-6-(5-phospho-D-ribosylamino)pyrimidin-4(3H)-one + 2 Orthophosphate (R00425, EC 3.5.4.25). Catalysed by GTP cyclohydrolase II: OHA34_11305; 3,4-dihydroxy 2-butanone 4-phosphate synthase / GTP cyclohydrolase II: OHA34_35910.
(2) 2,5-Diamino-6-(5-phospho-D-ribosylamino)pyrimidin-4(3H)-one <=> 5-Amino-6-(5'-phosphoribosylamino)uracil. 2,5-Diamino-6-(5-phospho-D-ribosylamino)pyrimidin-4(3H)-one + H2O <=> 5-Amino-6-(5'-phosphoribosylamino)uracil + Ammonia (R03459, EC 3.5.4.26). Catalysed by diaminohydroxyphosphoribosylaminopyrimidine deaminase / 5-amino-6-(5-phosphoribosylamino)uracil reductase: OHA34_10205.
(3) 5-Amino-6-(5'-phosphoribosylamino)uracil <=> 5-Amino-6-(5'-phospho-D-ribitylamino)uracil. 5-Amino-6-(5'-phospho-D-ribitylamino)uracil + NADP+ <=> 5-Amino-6-(5'-phosphoribosylamino)uracil + NADPH + H+ (R03458, EC 1.1.1.193). Catalysed by diaminohydroxyphosphoribosylaminopyrimidine deaminase / 5-amino-6-(5-phosphoribosylamino)uracil reductase: OHA34_10205.
(4) 5-Amino-6-(5'-phospho-D-ribitylamino)uracil <=> 5-Amino-6-(1-D-ribitylamino)uracil. 5-Amino-6-(5'-phospho-D-ribitylamino)uracil + H2O <=> 5-Amino-6-(1-D-ribitylamino)uracil + Orthophosphate (R07280, EC 3.1.3.104). Catalysed by FMN hydrolase / 5-amino-6-(5-phospho-D-ribitylamino)uracil phosphatase: OHA34_18725.
(5) New starting compound: D-Ribulose 5-phosphate <=> L-3,4-Dihydroxybutan-2-one 4-phosphate. D-Ribulose 5-phosphate <=> L-3,4-Dihydroxybutan-2-one 4-phosphate + Formate (R07281, EC 4.1.99.12). Catalysed by 3,4-dihydroxy 2-butanone 4-phosphate synthase / GTP cyclohydrolase II: OHA34_35910.
(6) 5-Amino-6-(1-D-ribitylamino)uracil + L-3,4-Dihydroxybutan-2-one 4-phosphate <=> 6,7-Dimethyl-8-(D-ribityl)lumazine. 5-Amino-6-(1-D-ribitylamino)uracil + L-3,4-Dihydroxybutan-2-one 4-phosphate <=> 6,7-Dimethyl-8-(D-ribityl)lumazine + 2 H2O + Orthophosphate (R04457, EC 2.5.1.78). Catalysed by 6,7-dimethyl-8-ribityllumazine synthase: ribH (OHA34_35915).
(7) 6,7-Dimethyl-8-(D-ribityl)lumazine <=> Riboflavin. 2 6,7-Dimethyl-8-(D-ribityl)lumazine <=> Riboflavin + 5-Amino-6-(1-D-ribitylamino)uracil (R00066, EC 2.5.1.9). Catalysed by riboflavin synthase: OHA34_35900.
(8) Riboflavin <=> FMN. ATP + Riboflavin <=> ADP + FMN (R00549, EC 2.7.1.26). Catalysed by riboflavin kinase / FMN adenylyltransferase: OHA34_33930.
(9) FMN <=> FAD. ATP + FMN <=> Diphosphate + FAD (R00161, EC 2.7.7.2). Catalysed by riboflavin kinase / FMN adenylyltransferase: OHA34_33930.

## C5 isoprenoid biosynthesis, non-mevalonate pathway (module M00096, complete in this genome)
(1) D-Glyceraldehyde 3-phosphate + Pyruvate <=> 1-Deoxy-D-xylulose 5-phosphate. Pyruvate + D-Glyceraldehyde 3-phosphate <=> 1-Deoxy-D-xylulose 5-phosphate + CO2 (R05636, EC 2.2.1.7). Catalysed by 1-deoxy-D-xylulose-5-phosphate synthase: dxs (OHA34_10950).
(2) 1-Deoxy-D-xylulose 5-phosphate <=> 2-C-Methyl-D-erythritol 4-phosphate. 2-C-Methyl-D-erythritol 4-phosphate + NADP+ <=> 1-Deoxy-D-xylulose 5-phosphate + NADPH + H+ (R05688, EC 1.1.1.267). Catalysed by 1-deoxy-D-xylulose-5-phosphate reductoisomerase: dxr (OHA34_33430).
(3) 2-C-Methyl-D-erythritol 4-phosphate <=> 4-(Cytidine 5'-diphospho)-2-C-methyl-D-erythritol. 2-C-Methyl-D-erythritol 4-phosphate + CTP <=> 4-(Cytidine 5'-diphospho)-2-C-methyl-D-erythritol + Diphosphate (R05633, EC 2.7.7.60). Catalysed by 2-C-methyl-D-erythritol 4-phosphate cytidylyltransferase: ispD (OHA34_18675).
(4) 4-(Cytidine 5'-diphospho)-2-C-methyl-D-erythritol <=> 2-Phospho-4-(cytidine 5'-diphospho)-2-C-methyl-D-erythritol. 4-(Cytidine 5'-diphospho)-2-C-methyl-D-erythritol + ATP <=> 2-Phospho-4-(cytidine 5'-diphospho)-2-C-methyl-D-erythritol + ADP (R05634, EC 2.7.1.148). Catalysed by 4-diphosphocytidyl-2-C-methyl-D-erythritol kinase: OHA34_29345.
(5) 2-Phospho-4-(cytidine 5'-diphospho)-2-C-methyl-D-erythritol <=> 2-C-Methyl-D-erythritol 2,4-cyclodiphosphate. 2-Phospho-4-(cytidine 5'-diphospho)-2-C-methyl-D-erythritol <=> 2-C-Methyl-D-erythritol 2,4-cyclodiphosphate + CMP (R05637, EC 4.6.1.12). Catalysed by 2-C-methyl-D-erythritol 2,4-cyclodiphosphate synthase: ispF (OHA34_27440).
(6) 2-C-Methyl-D-erythritol 2,4-cyclodiphosphate <=> 1-Hydroxy-2-methyl-2-butenyl 4-diphosphate. 2-C-Methyl-D-erythritol 2,4-cyclodiphosphate + 2 Reduced ferredoxin <=> 1-Hydroxy-2-methyl-2-butenyl 4-diphosphate + H2O + 2 Oxidized ferredoxin (R08689, EC 1.17.7.1). Catalysed by (E)-4-hydroxy-3-methylbut-2-enyl-diphosphate synthase: ispG (OHA34_33440). Alternatively: 1-Hydroxy-2-methyl-2-butenyl 4-diphosphate + H2O + Oxidized flavodoxin <=> 2-C-Methyl-D-erythritol 2,4-cyclodiphosphate + Reduced flavodoxin (R10859, EC 1.17.7.3). Catalysed by (E)-4-hydroxy-3-methylbut-2-enyl-diphosphate synthase: ispG.
(7) 1-Hydroxy-2-methyl-2-butenyl 4-diphosphate <=> Isopentenyl diphosphate. 1-Hydroxy-2-methyl-2-butenyl 4-diphosphate + 2 Reduced ferredoxin + 2 H+ <=> Isopentenyl diphosphate + 2 Oxidized ferredoxin + H2O (R05884, EC 1.17.7.4). Catalysed by 4-hydroxy-3-methylbut-2-en-1-yl diphosphate reductase: OHA34_29980.
(8) Isopentenyl diphosphate <=> Dimethylallyl diphosphate (R01123, EC 5.3.3.2). Catalysed by isopentenyl-diphosphate Delta-isomerase: idi (OHA34_10955).

## Siroheme biosynthesis, glutamyl-tRNA => siroheme (module M00846, complete in this genome)
(1) L-Glutamyl-tRNA(Glu) <=> (S)-4-Amino-5-oxopentanoate. Reaction R04109 (hemA, OHA34_20470), as in step 2 of module M00121.
(2) (S)-4-Amino-5-oxopentanoate <=> 5-Aminolevulinate. Reaction R02272 (hemL), as in step 3 of module M00121.
(3) 5-Aminolevulinate <=> Porphobilinogen. Reaction R00036 (hemB), as in step 4 of module M00121.
(4) Porphobilinogen <=> Hydroxymethylbilane. Reaction R00084 (hemC), as in step 5 of module M00121.
(5) Hydroxymethylbilane <=> Uroporphyrinogen III. Reaction R03165 (OHA34_04645, OHA34_20460), as in step 6 of module M00121.
(6) Uroporphyrinogen III <=> Precorrin 2. 2 S-Adenosyl-L-methionine + Uroporphyrinogen III <=> 2 S-Adenosyl-L-homocysteine + Precorrin 2 (R03194, EC 2.1.1.107). Catalysed by uroporphyrin-III C-methyltransferase / precorrin-2 dehydrogenase / sirohydrochlorin ferrochelatase: cobA (OHA34_13515); uroporphyrinogen III methyltransferase / synthase: OHA34_20460.
(7) Precorrin 2 <=> Sirohydrochlorin. Precorrin 2 + NAD+ <=> Sirohydrochlorin + NADH + H+ (R03947, EC 1.3.1.76). Catalysed by uroporphyrin-III C-methyltransferase / precorrin-2 dehydrogenase / sirohydrochlorin ferrochelatase: cobA.
(8) Sirohydrochlorin <=> Siroheme. Siroheme + 2 H+ <=> Fe2+ + Sirohydrochlorin (R02864, EC 4.99.1.4). Catalysed by uroporphyrin-III C-methyltransferase / precorrin-2 dehydrogenase / sirohydrochlorin ferrochelatase: cobA.

## Tryptophan biosynthesis, chorismate => tryptophan (module M00023, complete in this genome)
(1) Chorismate <=> Anthranilate. Chorismate + Ammonia <=> Anthranilate + Pyruvate + H2O (R00985, EC 4.1.3.27). Catalysed by anthranilate synthase: OHA34_05465. Alternatively: Chorismate + L-Glutamine <=> Anthranilate + Pyruvate + L-Glutamate (R00986, EC 4.1.3.27). Catalysed by anthranilate synthase: OHA34_05465.
(2) Anthranilate <=> N-(5-Phospho-D-ribosyl)anthranilate. N-(5-Phospho-D-ribosyl)anthranilate + Diphosphate <=> Anthranilate + 5-Phospho-alpha-D-ribose 1-diphosphate (R01073, EC 2.4.2.18). Catalysed by anthranilate phosphoribosyltransferase: trpD (OHA34_35460).
(3) N-(5-Phospho-D-ribosyl)anthranilate <=> 1-(2-Carboxyphenylamino)-1-deoxy-D-ribulose 5-phosphate (R03509, EC 5.3.1.24). Catalysed by phosphoribosyl isomerase A: priA (OHA34_36510).
(4) 1-(2-Carboxyphenylamino)-1-deoxy-D-ribulose 5-phosphate <=> Indoleglycerol phosphate. 1-(2-Carboxyphenylamino)-1-deoxy-D-ribulose 5-phosphate <=> Indoleglycerol phosphate + CO2 + H2O (R03508, EC 4.1.1.48). Catalysed by indole-3-glycerol phosphate synthase: trpC (OHA34_36610).
(5) Indoleglycerol phosphate <=> L-Tryptophan. L-Serine + Indoleglycerol phosphate <=> L-Tryptophan + D-Glyceraldehyde 3-phosphate + H2O (R02722, EC 4.2.1.20). Catalysed by tryptophan synthase alpha chain: trpA (OHA34_36620); tryptophan synthase beta chain: trpB (OHA34_36615).

## Glyoxylate cycle (module M00012, complete in this genome)
(1) Acetyl-CoA + Oxaloacetate <=> Citrate. Citrate + CoA <=> Acetyl-CoA + H2O + Oxaloacetate (R00351, EC 2.3.3.1, 2.3.3.3). Catalysed by citrate synthase: OHA34_10370, OHA34_27805, OHA34_38045; citrate (Re)-synthase: OHA34_10375.
(2) Citrate <=> cis-Aconitate. Citrate <=> cis-Aconitate + H2O (R01325, EC 4.2.1.3). Catalysed by aconitate hydratase A / 2-methylisocitrate dehydratase: acnA (OHA34_11030).
(3) cis-Aconitate <=> Isocitrate. Isocitrate <=> cis-Aconitate + H2O (R01900, EC 4.2.1.3). Catalysed by aconitate hydratase A / 2-methylisocitrate dehydratase: acnA.
(4) Isocitrate <=> Glyoxylate. Isocitrate <=> Succinate + Glyoxylate (R00479, EC 4.1.3.1). Catalysed by isocitrate/methylisocitrate lyase: aceA (OHA34_05540).
(5) Acetyl-CoA + Glyoxylate <=> (S)-Malate. (S)-Malate + CoA <=> Acetyl-CoA + H2O + Glyoxylate (R00472, EC 2.3.3.9). Catalysed by malate synthase: aceB (OHA34_34305).
(6) (S)-Malate <=> Oxaloacetate. (S)-Malate + NAD+ <=> Oxaloacetate + NADH + H+ (R00342, EC 1.1.1.37). Catalysed by malate dehydrogenase: OHA34_19105.

## Threonine biosynthesis, aspartate => homoserine => threonine (module M00018, complete in this genome)
(1) L-Aspartate <=> 4-Phospho-L-aspartate. ATP + L-Aspartate <=> ADP + 4-Phospho-L-aspartate (R00480, EC 2.7.2.4). Catalysed by aspartate kinase: OHA34_24265.
(2) 4-Phospho-L-aspartate <=> L-Aspartate 4-semialdehyde. L-Aspartate 4-semialdehyde + Orthophosphate + NADP+ <=> 4-Phospho-L-aspartate + NADPH + H+ (R02291, EC 1.2.1.11). Catalysed by aspartate-semialdehyde dehydrogenase: OHA34_25820.
(3) L-Aspartate 4-semialdehyde <=> L-Homoserine. L-Homoserine + NAD+ <=> L-Aspartate 4-semialdehyde + NADH + H+ (R01773, EC 1.1.1.3). Catalysed by homoserine dehydrogenase: OHA34_16865. Alternatively: L-Homoserine + NADP+ <=> L-Aspartate 4-semialdehyde + NADPH + H+ (R01775, EC 1.1.1.3). Catalysed by homoserine dehydrogenase: OHA34_16865.
(4) L-Homoserine <=> O-Phospho-L-homoserine. ATP + L-Homoserine <=> ADP + O-Phospho-L-homoserine (R01771, EC 2.7.1.39). Catalysed by homoserine kinase: thrB (OHA34_16855).
(5) O-Phospho-L-homoserine <=> L-Threonine. O-Phospho-L-homoserine + H2O <=> L-Threonine + Orthophosphate (R01466, EC 4.2.3.1). Catalysed by threonine synthase: thrC (OHA34_16860), thrC (OHA34_27660).

## Ornithine-ammonia cycle (module M00978, complete in this genome)
(1) Ammonia <=> L-Glutamine. ATP + L-Glutamate + Ammonia <=> ADP + Orthophosphate + L-Glutamine (R00253, EC 6.3.1.2). Catalysed by glutamine synthetase: OHA34_05040, OHA34_08705, OHA34_12075, OHA34_35150, glnA (OHA34_35240).
(2) L-Glutamine <=> Carbamoyl phosphate. 2 ATP + L-Glutamine + HCO3- + H2O <=> 2 ADP + Orthophosphate + L-Glutamate + Carbamoyl phosphate (R00575, EC 6.3.5.5). Catalysed by carbamoyl-phosphate synthase large subunit: carB (OHA34_35805); carbamoyl-phosphate synthase small subunit: carA (OHA34_35800).
(3) Carbamoyl phosphate <=> L-Citrulline. Carbamoyl phosphate + L-Ornithine <=> Orthophosphate + L-Citrulline (R01398, EC 2.1.3.3). Catalysed by ornithine carbamoyltransferase: argF (OHA34_00930), argF (OHA34_01485).
(4) L-Citrulline <=> N-(L-Arginino)succinate. ATP + L-Citrulline + L-Aspartate <=> AMP + Diphosphate + N-(L-Arginino)succinate (R01954, EC 6.3.4.5). Catalysed by argininosuccinate synthase: OHA34_00940.
(5) N-(L-Arginino)succinate <=> L-Arginine. N-(L-Arginino)succinate <=> Fumarate + L-Arginine (R01086, EC 4.3.2.1). Catalysed by argininosuccinate lyase: argH (OHA34_00945), OHA34_03305.
(6) L-Arginine <=> CO2 + Ammonia. L-Arginine + 2 H2O <=> L-Ornithine + CO2 + 2 Ammonia (R13308, EC 3.5.3.27). Catalysed by arginine dihydrolase: OHA34_06810, OHA34_15765.

## Leucine biosynthesis, 2-oxoisovalerate => 2-oxoisocaproate (module M00432, complete in this genome)
(1) 3-Methyl-2-oxobutanoic acid + Acetyl-CoA <=> alpha-Isopropylmalate. alpha-Isopropylmalate + CoA <=> Acetyl-CoA + 3-Methyl-2-oxobutanoic acid + H2O (R01213, EC 2.3.3.13). Catalysed by 2-isopropylmalate synthase: leuA (OHA34_10720), cimA (OHA34_32600), leuA (OHA34_34470).
(2) alpha-Isopropylmalate <=> (2R,3S)-3-Isopropylmalate. alpha-Isopropylmalate <=> 2-Isopropylmaleate + H2O (R03968, EC 4.2.1.33). Catalysed by 3-isopropylmalate/(R)-2-methylmalate dehydratase large subunit: leuC (OHA34_32750); 3-isopropylmalate/(R)-2-methylmalate dehydratase small subunit: leuD (OHA34_32755). Then: (2R,3S)-3-Isopropylmalate <=> 2-Isopropylmaleate + H2O (R04001, EC 4.2.1.33). Catalysed by 3-isopropylmalate/(R)-2-methylmalate dehydratase large subunit: leuC; 3-isopropylmalate/(R)-2-methylmalate dehydratase small subunit: leuD.
(3) (2R,3S)-3-Isopropylmalate => 4-Methyl-2-oxopentanoate. (2R,3S)-3-Isopropylmalate + NAD+ <=> (2S)-2-Isopropyl-3-oxosuccinate + NADH + H+ (R04426, EC 1.1.1.85). Catalysed by 3-isopropylmalate dehydrogenase: OHA34_32590. Then: 4-Methyl-2-oxopentanoate + CO2 <=> (2S)-2-Isopropyl-3-oxosuccinate (R01652). Non-enzymatic.

## C10-C20 isoprenoid biosynthesis, bacteria (module M00364, complete in this genome)
(1) Dimethylallyl diphosphate + Isopentenyl diphosphate <=> Geranyl diphosphate. Dimethylallyl diphosphate + Isopentenyl diphosphate <=> Diphosphate + Geranyl diphosphate (R01658, EC 2.5.1.1). Catalysed by geranylgeranyl diphosphate synthase, type I: OHA34_11215, OHA34_15720, OHA34_25990, OHA34_35705.
(2) Geranyl diphosphate + Isopentenyl diphosphate <=> trans,trans-Farnesyl diphosphate. Geranyl diphosphate + Isopentenyl diphosphate <=> Diphosphate + trans,trans-Farnesyl diphosphate (R02003, EC 2.5.1.10). Catalysed by geranylgeranyl diphosphate synthase, type I: OHA34_11215, OHA34_15720, OHA34_25990, OHA34_35705.
(3) trans,trans-Farnesyl diphosphate + Isopentenyl diphosphate <=> Geranylgeranyl diphosphate. trans,trans-Farnesyl diphosphate + Isopentenyl diphosphate <=> Diphosphate + Geranylgeranyl diphosphate (R02061, EC 2.5.1.29). Catalysed by geranylgeranyl diphosphate synthase, type I: OHA34_11215, OHA34_15720, OHA34_25990, OHA34_35705.

## Histidine biosynthesis, PRPP => histidine (module M00026, partly present)
(1) 5-Phospho-alpha-D-ribose 1-diphosphate <=> 1-(5-Phospho-D-ribosyl)-ATP. 1-(5-Phospho-D-ribosyl)-ATP + Diphosphate <=> ATP + 5-Phospho-alpha-D-ribose 1-diphosphate (R01071, EC 2.4.2.17). Catalysed by ATP phosphoribosyltransferase: hisG (OHA34_35920).
(2) 1-(5-Phospho-D-ribosyl)-ATP <=> Phosphoribosyl-AMP. Reaction R04035. No gene is listed for this step.
(3) Phosphoribosyl-AMP <=> 5-(5-Phospho-D-ribosylaminoformimino)-1-(5-phosphoribosyl)-imidazole-4-carboxamide. Phosphoribosyl-AMP + H2O <=> 5-(5-Phospho-D-ribosylaminoformimino)-1-(5-phosphoribosyl)-imidazole-4-carboxamide (R04037, EC 3.5.4.19). Catalysed by phosphoribosyl-AMP cyclohydrolase: hisI (OHA34_36590).
(4) 5-(5-Phospho-D-ribosylaminoformimino)-1-(5-phosphoribosyl)-imidazole-4-carboxamide <=> N-(5'-Phospho-D-1'-ribulosylformimino)-5-amino-1-(5''-phospho-D-ribosyl)-4-imidazolecarboxamide (R04640, EC 5.3.1.16). Catalysed by phosphoribosyl isomerase A: priA.
(5) N-(5'-Phospho-D-1'-ribulosylformimino)-5-amino-1-(5''-phospho-D-ribosyl)-4-imidazolecarboxamide <=> D-erythro-1-(Imidazol-4-yl)glycerol 3-phosphate. N-(5'-Phospho-D-1'-ribulosylformimino)-5-amino-1-(5''-phospho-D-ribosyl)-4-imidazolecarboxamide + L-Glutamine <=> D-erythro-1-(Imidazol-4-yl)glycerol 3-phosphate + 1-(5'-Phosphoribosyl)-5-amino-4-imidazolecarboxamide + L-Glutamate (R04558, EC 4.3.2.10). Catalysed by imidazole glycerol-phosphate synthase subunit HisF: hisF (OHA34_36515); imidazole glycerol-phosphate synthase subunit HisH: hisH (OHA34_36505).
(6) D-erythro-1-(Imidazol-4-yl)glycerol 3-phosphate <=> 3-(Imidazol-4-yl)-2-oxopropyl phosphate. D-erythro-1-(Imidazol-4-yl)glycerol 3-phosphate <=> 3-(Imidazol-4-yl)-2-oxopropyl phosphate + H2O (R03457, EC 4.2.1.19). Catalysed by imidazoleglycerol-phosphate dehydratase: hisB (OHA34_36495).
(7) 3-(Imidazol-4-yl)-2-oxopropyl phosphate <=> L-Histidinol phosphate. L-Histidinol phosphate + 2-Oxoglutarate <=> 3-(Imidazol-4-yl)-2-oxopropyl phosphate + L-Glutamate (R03243, EC 2.6.1.9). Catalysed by histidinol-phosphate aminotransferase: cobC (OHA34_13525), OHA34_21390, hisC (OHA34_22630), OHA34_36490.
(8) L-Histidinol phosphate <=> L-Histidinol. L-Histidinol phosphate + H2O <=> L-Histidinol + Orthophosphate (R03013, EC 3.1.3.15). Catalysed by histidinol-phosphatase: OHA34_04440, hisN (OHA34_31245).
(9) L-Histidinol <=> L-Histidinal. L-Histidinol + NAD+ <=> L-Histidinal + NADH + H+ (R03012, EC 1.1.1.23). Catalysed by histidinol dehydrogenase: hisD (OHA34_36485).
(10) L-Histidinal <=> L-Histidine. L-Histidinal + H2O + NAD+ <=> L-Histidine + NADH + H+ (R01163, EC 1.1.1.23). Catalysed by histidinol dehydrogenase: hisD.

## Lysine biosynthesis, DAP aminotransferase pathway, aspartate => lysine (module M00527, partly present)
(1) L-Aspartate <=> 4-Phospho-L-aspartate. Reaction R00480 (OHA34_24265), as in step 1 of module M00018.
(2) 4-Phospho-L-aspartate <=> L-Aspartate 4-semialdehyde. Reaction R02291 (OHA34_25820), as in step 2 of module M00018.
(3) L-Aspartate 4-semialdehyde <=> (2S,4S)-4-Hydroxy-2,3,4,5-tetrahydrodipicolinate. L-Aspartate 4-semialdehyde + Pyruvate <=> (2S,4S)-4-Hydroxy-2,3,4,5-tetrahydrodipicolinate + H2O (R10147, EC 4.3.3.7). Catalysed by 4-hydroxy-tetrahydrodipicolinate synthase: OHA34_15175, dapA (OHA34_15275), dapA (OHA34_34045).
(4) (2S,4S)-4-Hydroxy-2,3,4,5-tetrahydrodipicolinate <=> 2,3,4,5-Tetrahydrodipicolinate. 2,3,4,5-Tetrahydrodipicolinate + NAD+ + H2O <=> (2S,4S)-4-Hydroxy-2,3,4,5-tetrahydrodipicolinate + NADH + H+ (R04198, EC 1.17.1.8). Catalysed by 4-hydroxy-tetrahydrodipicolinate reductase: dapB (OHA34_15270), dapB (OHA34_33955). Alternatively: 2,3,4,5-Tetrahydrodipicolinate + NADP+ + H2O <=> (2S,4S)-4-Hydroxy-2,3,4,5-tetrahydrodipicolinate + NADPH + H+ (R04199, EC 1.17.1.8). Catalysed by 4-hydroxy-tetrahydrodipicolinate reductase: dapB.
(5) 2,3,4,5-Tetrahydrodipicolinate <=> LL-2,6-Diaminoheptanedioate. Reaction R07613. No gene is listed for this step.
(6) LL-2,6-Diaminoheptanedioate <=> meso-2,6-Diaminoheptanedioate (R02735, EC 5.1.1.7). Catalysed by diaminopimelate epimerase: dapF (OHA34_34250).
(7) meso-2,6-Diaminoheptanedioate <=> L-Lysine. meso-2,6-Diaminoheptanedioate <=> L-Lysine + CO2 (R00451, EC 4.1.1.20). Catalysed by diaminopimelate decarboxylase: OHA34_06985, lysA (OHA34_11770), lysA (OHA34_16870), OHA34_30970.

## Menaquinone biosynthesis, chorismate (+ polyprenyl-PP) => menaquinol (module M00116, partly present)
(1) Chorismate <=> Isochorismate (R01717, EC 5.4.4.2). Catalysed by isochorismate synthase: dhbC (OHA34_38290); menaquinone-specific isochorismate synthase: OHA34_04505.
(2) Isochorismate <=> 2-Succinyl-5-enolpyruvyl-6-hydroxy-3-cyclohexene-1-carboxylate. Isochorismate + 2-Oxoglutarate <=> 2-Succinyl-5-enolpyruvyl-6-hydroxy-3-cyclohexene-1-carboxylate + CO2 (R08165, EC 2.2.1.9). Catalysed by 2-succinyl-5-enolpyruvyl-6-hydroxy-3-cyclohexene-1-carboxylate synthase: menD (OHA34_04550).
(3) 2-Succinyl-5-enolpyruvyl-6-hydroxy-3-cyclohexene-1-carboxylate <=> (1R,6R)-6-Hydroxy-2-succinylcyclohexa-2,4-diene-1-carboxylate. Reaction R08166. No gene is listed for this step.
(4) (1R,6R)-6-Hydroxy-2-succinylcyclohexa-2,4-diene-1-carboxylate <=> 2-Succinylbenzoate. 2-Succinylbenzoate + H2O <=> (1R,6R)-6-Hydroxy-2-succinylcyclohexa-2,4-diene-1-carboxylate (R04031, EC 4.2.1.113). Catalysed by o-succinylbenzoate synthase: OHA34_04555, OHA34_05995, menC (OHA34_17195), menC (OHA34_25395).
(5) 2-Succinylbenzoate <=> 2-Succinylbenzoyl-CoA. ATP + 2-Succinylbenzoate + CoA <=> AMP + Diphosphate + 2-Succinylbenzoyl-CoA (R04030, EC 6.2.1.26). Catalysed by o-succinylbenzoate---CoA ligase: OHA34_04565.
(6) 2-Succinylbenzoyl-CoA <=> 1,4-Dihydroxy-2-naphthoyl-CoA. 2-Succinylbenzoyl-CoA <=> 1,4-Dihydroxy-2-naphthoyl-CoA + H2O (R07263, EC 4.1.3.36). Catalysed by naphthoate synthase: OHA34_04560.
(7) 1,4-Dihydroxy-2-naphthoyl-CoA <=> 1,4-Dihydroxy-2-naphthoate. Reaction R07262. No gene is listed for this step.
(8) 1,4-Dihydroxy-2-naphthoate + all-trans-Polyprenyl diphosphate <=> Demethylmenaquinol. all-trans-Polyprenyl diphosphate + 1,4-Dihydroxy-2-naphthoate <=> Demethylmenaquinol + Diphosphate + CO2 (R10757, EC 2.5.1.74). Catalysed by 1,4-dihydroxy-2-naphthoate polyprenyltransferase: OHA34_33995.
(9) Demethylmenaquinol <=> Menaquinol. Demethylmenaquinol + S-Adenosyl-L-methionine <=> Menaquinol + S-Adenosyl-L-homocysteine (R09736, EC 2.1.1.163). Catalysed by demethylmenaquinone methyltransferase / 2-methoxy-6-polyprenyl-1,4-benzoquinol methylase: OHA34_20365.

## Shikimate pathway, phosphoenolpyruvate + erythrose-4P => chorismate (module M00022, partly present)
(1) Phosphoenolpyruvate + D-Erythrose 4-phosphate <=> 2-Dehydro-3-deoxy-D-arabino-heptonate 7-phosphate. Phosphoenolpyruvate + D-Erythrose 4-phosphate + H2O <=> 2-Dehydro-3-deoxy-D-arabino-heptonate 7-phosphate + Orthophosphate (R01826, EC 2.5.1.54). Catalysed by 3-deoxy-7-phosphoheptulonate synthase: OHA34_38400; 3-deoxy-7-phosphoheptulonate synthase: aroF (OHA34_35610).
(2) 2-Dehydro-3-deoxy-D-arabino-heptonate 7-phosphate <=> 3-Dehydroquinate. 2-Dehydro-3-deoxy-D-arabino-heptonate 7-phosphate <=> 3-Dehydroquinate + Orthophosphate (R03083, EC 4.2.3.4). Catalysed by 3-dehydroquinate synthase: aroB (OHA34_36245).
(3) 3-Dehydroquinate <=> 3-Dehydroshikimate. 3-Dehydroquinate <=> 3-Dehydroshikimate + H2O (R03084, EC 4.2.1.10). Catalysed by 3-dehydroquinate dehydratase II: aroQ (OHA34_36250).
(4) 3-Dehydroshikimate <=> Shikimate. Reaction R02413. No gene is listed for this step.
(5) Shikimate <=> Shikimate 3-phosphate. ATP + Shikimate <=> ADP + Shikimate 3-phosphate (R02412, EC 2.7.1.71). Catalysed by shikimate kinase: OHA34_36240.
(6) Shikimate 3-phosphate <=> 5-O-(1-Carboxyvinyl)-3-phosphoshikimate. Phosphoenolpyruvate + Shikimate 3-phosphate <=> Orthophosphate + 5-O-(1-Carboxyvinyl)-3-phosphoshikimate (R03460, EC 2.5.1.19). Catalysed by 3-phosphoshikimate 1-carboxyvinyltransferase: aroA (OHA34_31265).
(7) 5-O-(1-Carboxyvinyl)-3-phosphoshikimate <=> Chorismate. 5-O-(1-Carboxyvinyl)-3-phosphoshikimate <=> Chorismate + Orthophosphate (R01714, EC 4.2.3.5). Catalysed by chorismate synthase: aroC (OHA34_36235).

## Pantothenate biosynthesis, valine/L-aspartate => pantothenate (module M00119, partly present)
(1) L-Valine <=> 3-Methyl-2-oxobutanoic acid. Reaction R01214 (OHA34_08145, OHA34_32595), as in step 5 of module M00019.
(2) 3-Methyl-2-oxobutanoic acid <=> 2-Dehydropantoate. 5,10-Methylenetetrahydrofolate + 3-Methyl-2-oxobutanoic acid + H2O <=> Tetrahydrofolate + 2-Dehydropantoate (R01226, EC 2.1.2.11). Catalysed by 3-methyl-2-oxobutanoate hydroxymethyltransferase: panB (OHA34_35095).
(3) 2-Dehydropantoate <=> (R)-Pantoate. Reaction R02472. No gene is listed for this step.
(4) New starting compound: L-Aspartate <=> beta-Alanine. L-Aspartate <=> beta-Alanine + CO2 (R00489, EC 4.1.1.11, 4.1.1.15). Catalysed by aspartate 1-decarboxylase: OHA34_20705; glutamate decarboxylase: OHA34_25695.
(5) (R)-Pantoate + beta-Alanine <=> Pantothenate. ATP + (R)-Pantoate + beta-Alanine <=> AMP + Diphosphate + Pantothenate (R02473, EC 6.3.2.1). Catalysed by pantoate--beta-alanine ligase: panC (OHA34_20710).

## Phenylalanine biosynthesis, chorismate => phenylpyruvate => phenylalanine (module M00024, partly present)
(1) Chorismate <=> Prephenate (R01715, EC 5.4.99.5). Catalysed by chorismate mutase: OHA34_27920; chorismate mutase: aroH (OHA34_36985).
(2) Prephenate <=> Phenylpyruvate. Prephenate <=> Phenylpyruvate + H2O + CO2 (R01373, EC 4.2.1.51). Catalysed by prephenate dehydratase: pheA (OHA34_23135).
(3) Phenylpyruvate <=> L-Phenylalanine. L-Phenylalanine + 2-Oxoglutarate <=> Phenylpyruvate + L-Glutamate (R00694, EC 2.6.1.1, 2.6.1.9). Catalysed by aspartate aminotransferase: OHA34_05875, OHA34_19925; histidinol-phosphate aminotransferase: cobC, OHA34_21390, hisC, OHA34_36490.

## dTDP-L-Rha biosynthesis, Glc-1P => dTDP-L-Rha (module M00793, partly present)
(1) D-Glucose 1-phosphate <=> dTDP-glucose. dTTP + D-Glucose 1-phosphate <=> Diphosphate + dTDP-glucose (R02328, EC 2.7.7.24). Catalysed by glucose-1-phosphate thymidylyltransferase: OHA34_04125, OHA34_06455, OHA34_29475.
(2) dTDP-glucose <=> dTDP-4-oxo-6-deoxy-D-glucose. dTDP-glucose <=> dTDP-4-oxo-6-deoxy-D-glucose + H2O (R06513, EC 4.2.1.46). Catalysed by dTDP-glucose 4,6-dehydratase: OHA34_06565, OHA34_25930, rfbB (OHA34_29480).
(3) dTDP-4-oxo-6-deoxy-D-glucose <=> dTDP-4-dehydro-beta-L-rhamnose (R06514, EC 5.1.3.13). Catalysed by dTDP-4-dehydrorhamnose 3,5-epimerase: rfbC (OHA34_29490).
(4) dTDP-4-dehydro-beta-L-rhamnose <=> dTDP-L-rhamnose. Reaction R02777. No gene is listed for this step.

## Ergothioneine biosynthesis, bacteria, histidine => ergothioneine (module M01062, partly present)
(1) L-Glutamate + L-Cysteine => gamma-L-Glutamyl-L-cysteine. ATP + L-Glutamate + L-Cysteine <=> ADP + Orthophosphate + gamma-L-Glutamyl-L-cysteine (R00894, EC 6.3.2.2). Catalysed by glutamate---cysteine ligase: egtA (OHA34_32115).
(2) New starting compound: L-Histidine => Hercynine. L-Histidine + 3 S-Adenosyl-L-methionine + H+ <=> Hercynine + 3 S-Adenosyl-L-homocysteine (R01169, EC 2.1.1.44). Catalysed by L-histidine Nalpha-methyltransferase: OHA34_10625, egtD (OHA34_32130).
(3) gamma-L-Glutamyl-L-cysteine + Hercynine => gamma-L-Glutamyl-S-(hercyn-2-yl)-L-cysteine S-oxide. Hercynine + gamma-L-Glutamyl-L-cysteine + Oxygen <=> gamma-L-Glutamyl-S-(hercyn-2-yl)-L-cysteine S-oxide + H2O (R11013, EC 1.14.99.50). Catalysed by gamma-glutamyl hercynylcysteine S-oxide synthase: egtB (OHA34_32120).
(4) gamma-L-Glutamyl-S-(hercyn-2-yl)-L-cysteine S-oxide => S-(Hercyn-2-yl)-L-cysteine S-oxide. gamma-L-Glutamyl-S-(hercyn-2-yl)-L-cysteine S-oxide + H2O <=> S-(Hercyn-2-yl)-L-cysteine S-oxide + L-Glutamate (R11021, EC 3.5.1.118). Catalysed by gamma-glutamyl hercynylcysteine S-oxide hydrolase: egtC (OHA34_32125).
(5) S-(Hercyn-2-yl)-L-cysteine S-oxide => Ergothioneine. Reaction R11023. No gene is listed for this step.

## dTDP-L-olivose biosynthesis (module M00801, partly present)
(1) dTDP-4-oxo-6-deoxy-D-glucose <=> dTDP-3,4-dioxo-2,6-dideoxy-D-glucose. dTDP-4-oxo-6-deoxy-D-glucose <=> dTDP-3,4-dioxo-2,6-dideoxy-D-glucose + H2O (R05518, EC 4.2.1.159). Catalysed by dTDP-4-dehydro-6-deoxy-alpha-D-glucopyranose 2,3-dehydratase: OHA34_04030.
(2) dTDP-3,4-dioxo-2,6-dideoxy-D-glucose <=> dTDP-4-oxo-2,6-dideoxy-D-glucose. dTDP-3,4-dioxo-2,6-dideoxy-D-glucose + NADPH + H+ <=> dTDP-4-oxo-2,6-dideoxy-D-glucose + NADP+ (R05526, EC 1.1.1.384). Catalysed by dTDP-3,4-didehydro-2,6-dideoxy-alpha-D-glucose 3-reductase: OHA34_04045.
(3) dTDP-4-oxo-2,6-dideoxy-D-glucose <=> dTDP-4-oxo-2,6-dideoxy-L-mannose. Reaction R08597. No gene is listed for this step.
(4) dTDP-4-oxo-2,6-dideoxy-L-mannose <=> dTDP-L-olivose. Reaction R06434. No gene is listed for this step.
